SRR9205716.asm1 (Gibbons-Lab/2021_microbiome_course_data): Inorganic Ion Transport and Metabolism
Organism: an organism or community that the file does not name
54 reactions and 53 genes.
The model file names no subsystems; reactions are grouped by the subsystem or pathway that their identifiers have in BiGG, VMH, KEGG or MetaCyc, so a group may be only a fragment of its pathway.

reaction | equation | compartment | EC | gene rule | PMID
CAt6pp: Calcium / sodium antiporter (1:1) | Calcium [cytosol] + Sodium [periplasm] ⇌ Calcium [periplasm] + Sodium [cytosol] | several | - | k141_13_237 | -
CU2abcpp: Copper (Cu+2) ABC transporter (periplasm) | ATP [cytosol] + Copper [cytosol] + H2O [cytosol] → ADP [cytosol] + Copper [periplasm] + H+ [cytosol] + Phosphate [cytosol] | several | 3.6.3.4 | k141_102_106 or k141_13_416 | -
CYANSTpp: Cyanide sulfurtransferase (periplasmic) | Hydrogen cyanide + Thiosulfate → H+ + Sulfite + Thiocyanate | periplasm | 2.8.1.1 | k141_13_440 | -
DHBSZ3FEtonex: 23dhbsz3  Fe III import | 2-3-dihydroxybenzoylserine trimer-Fe-III [extracellular space] + H+ [periplasm] → 2-3-dihydroxybenzoylserine trimer-Fe-III [periplasm] + H+ [cytosol] | several | - | k141_79_47 | -
DHBSZ3FEabcpp: 23dhbsz3 Fe III transport via ABC system periplasm | ATP [cytosol] + 2-3-dihydroxybenzoylserine trimer-Fe-III [periplasm] + H2O [cytosol] → ADP [cytosol] + 2-3-dihydroxybenzoylserine trimer-Fe-III [cytosol] + H+ [cytosol] + Phosphate [cytosol] | several | - | k141_121_14 and k141_122_154 | -
FE3DHBZS3R: Fe(III)-(2,3-dihydroxybenzoylserine)3 reductase via NADPH | 2 2-3-dihydroxybenzoylserine trimer-Fe-III + NADPH → 2 2-3-dihydroxybenzoylserine trimer + 2 Fe2+ + 3 H+ + NADP+ | cytosol | - | - | -
DHBZS3H: 23DHBS polymer hydrolase | 2-3-dihydroxybenzoylserine trimer + H2O → 2-3-dihydroxybenzoylserine dimer + 2,3-dihydroxybenzoylserine + H+ | cytosol | - | - | -
DHBZS2H: 23DHBS polymer hydrolase | 2-3-dihydroxybenzoylserine dimer + H2O → 2 2,3-dihydroxybenzoylserine + H+ | cytosol | - | - | -
FE2abcpp: Iron (II) transport via ABC system (periplasm) | ATP [cytosol] + Fe2+ [periplasm] + H2O [cytosol] → ADP [cytosol] + Fe2+ [cytosol] + H+ [cytosol] + Phosphate [cytosol] | several | - | k141_129_150 or k141_88_133 | -
FE2t2pp: Iron (II) transport in via proton symport (periplasm) | Fe2+ [periplasm] + H+ [periplasm] → Fe2+ [cytosol] + H+ [cytosol] | several | - | k141_79_239 | -
FE3DCITabcpp: Iron transport from ferric-dicitrate via ABC system (periplasm) | ATP [cytosol] + Fe(III)dicitrate [periplasm] + H2O [cytosol] → ADP [cytosol] + 2 Citrate [cytosol] + Iron (Fe3+) [cytosol] + H+ [cytosol] + Phosphate [cytosol] | several | - | k141_121_13 or (k141_121_14 and k141_122_154) or (k141_121_14 and k141_22_59) | -
FEENTERabcpp: Fe-enterobactin transport via ABC system (periplasm) | ATP [cytosol] + Fe-enterobactin [periplasm] + H2O [cytosol] → ADP [cytosol] + Fe-enterobactin [cytosol] + H+ [cytosol] + Phosphate [cytosol] | several | 3.6.3.34 | k141_121_14 and k141_122_154 | -
FEENTERR4: Fe-enterobactin reduction via nadph | 2 Fe-enterobactin + NADPH → 2 Enterochelin + 2 Fe2+ + H+ + NADP+ | cytosol | - | - | -
FEENTERtex: Enterochelin transport (secretion periplasm) | Enterochelin [periplasm] + H+ [periplasm] → Enterochelin [extracellular space] + H+ [cytosol] | several | - | - | -
FEROpp: Ferroxidase | 4 Fe2+ + 4 H+ + O2 → 4 Iron (Fe3+) + 2 H2O | periplasm | 1.16.3.1 | - | -
FE3abcpp: Iron (III) transport via ABC system (periplasm to cytoplasm) | ATP [cytosol] + Iron (Fe3+) [periplasm] + H2O [cytosol] → ADP [cytosol] + Iron (Fe3+) [cytosol] + H+ [cytosol] + Phosphate [cytosol] | several | 3.6.3.30 | k141_126_22 or k141_53_21 or (k141_53_159 and k141_53_21) | -
HG2abcpp: Mercury (Hg+2) ABC transporter (periplasm) | ATP [cytosol] + H2O [cytosol] + Mercury charged 2 [cytosol] → ADP [cytosol] + H+ [cytosol] + Mercury charged 2 [periplasm] + Phosphate [cytosol] | several | - | k141_13_416 | -
MG2tpp: Magnesium (+2) transport in via diffusion | Magnesium [periplasm] → Magnesium [cytosol] | several | - | k141_77_20 or k141_97_116 | -
MG2uabcpp: Magnesium (Mg+2) ABC transporter (ubtake, periplasm) | ATP [cytosol] + H2O [cytosol] + Magnesium [periplasm] → ADP [cytosol] + H+ [cytosol] + Magnesium [cytosol] + Phosphate [cytosol] | several | 3.6.3.2 | k141_13_401 or k141_92_74 or (k141_31_48 and k141_97_116) | -
MNabc_1: Manganese Mn2 transport via ABC system periplasm | ATP [cytosol] + H2O [cytosol] + Manganese [periplasm] → ADP [cytosol] + H+ [cytosol] + Manganese [cytosol] + Phosphate [cytosol] | several | 3.6.3.35 | k141_101_19 or k141_23_12 or k141_35_24 or k141_88_133 | -
NAt3pp: Sodium transport out via proton antiport (cytoplasm to periplasm) | H+ [periplasm] + Sodium [cytosol] → H+ [cytosol] + Sodium [periplasm] | several | - | k141_37_40 or k141_63_48 or k141_86_87 or k141_99_164 | -
NH4tpp: Ammonia reversible transport (periplasm) | Ammonium [periplasm] ⇌ Ammonium [cytosol] | several | - | k141_79_100 (can also be spontaneous) | -
NO2t2rpp: Nitrite transport in via proton symport, reversible (periplasm) | H+ [periplasm] + Nitrite [periplasm] → H+ [cytosol] + Nitrite [cytosol] | several | - | k141_97_50 | -
O2tpp: O2 transport via diffusion (periplasm) | O2 [periplasm] ⇌ O2 [cytosol] | several | - | none (spontaneous) | -
PIt2rpp: Phosphate reversible transport via symport (periplasm) | H+ [periplasm] + Phosphate [periplasm] → H+ [cytosol] + Phosphate [cytosol] | several | - | k141_63_47 | -
PItpp: Phosphate export via facillated diffusion (periplasm) | Phosphate [cytosol] → Phosphate [periplasm] | several | - | k141_13_405 | -
PIuabcpp: Phosphate transport via ABC system (uptake, periplasm) | ATP [cytosol] + H2O [cytosol] + Phosphate [periplasm] → ADP [cytosol] + H+ [cytosol] + 2 Phosphate [cytosol] | several | 3.6.3.27 | k141_73_15 and k141_73_16 and k141_73_17 | -
SALCHS4FEabcpp: Salmochelin S4 Fe III transport via ABC system periplasm | ATP [cytosol] + H2O [cytosol] + Salmochelin-S4-Fe-III [periplasm] → ADP [cytosol] + H+ [cytosol] + Phosphate [cytosol] + Salmochelin-S4-Fe-III [cytosol] | several | - | k141_121_14 and k141_122_154 | -
SALCHS4FER2: Salmochelin S4 Fe III reduction Fe III unloading | Reduced FMN + 2 Salmochelin-S4-Fe-III → 2 Fe2+ + FMN C17H19N4O9P + 4 H+ + 2 Salmochelin-S4 | cytosol | - | - | -
SALCHS4tex: Salmochelin S4 transport secretion periplasm | H+ [periplasm] + Salmochelin-S4 [periplasm] → H+ [cytosol] + Salmochelin-S4 [extracellular space] | several | - | - | -
SELTt: Selenite transport via diffusion, cytosol | Selenite [extracellular space] ⇌ Selenite [cytosol] | several | - | - | -
SELabcpp: Selenatenate transport via ABC system (periplasm) | ATP [cytosol] + H2O [cytosol] + Selenate [periplasm] → ADP [cytosol] + H+ [cytosol] + Phosphate [cytosol] + Selenate [cytosol] | several | - | k141_22_59 or k141_74_8 | -
SELt | Selenate [extracellular space] ⇌ Selenate [cytosol] | several | - | - | -
SELtpp: Selenate transport via proton symport (periplasm) | 2 H+ [periplasm] + Selenate [periplasm] → 2 H+ [cytosol] + Selenate [cytosol] | several | - | k141_74_8 | -
SLNTabcpp: Selenite ABC transporter (periplasm) | ATP [cytosol] + H2O [cytosol] + Selenite [periplasm] → ADP [cytosol] + H+ [cytosol] + Phosphate [cytosol] + Selenite [cytosol] | several | - | k141_74_8 | -
SLNTtpp: Selenite transport via proton symport (periplasm) | H+ [periplasm] + Selenite [periplasm] → H+ [cytosol] + Selenite [cytosol] | several | - | k141_74_8 | -
SO4t2pp: Sulfate transport in via proton symport (periplasm to cytoplasm) | H+ [periplasm] + Sulfate [periplasm] → H+ [cytosol] + Sulfate [cytosol] | several | - | k141_35_110 | -
SULabcpp: Sulfate transport via ABC system (periplasm) | ATP [cytosol] + H2O [cytosol] + Sulfate [periplasm] → ADP [cytosol] + H+ [cytosol] + Phosphate [cytosol] + Sulfate [cytosol] | several | 3.6.3.25 | k141_122_154 or k141_129_83 or k141_22_59 or k141_73_16 or k141_74_8 or (k141_129_83 and k141_73_16) | -
TSULabcpp: Thiosulfate transport via ABC system (periplasm) | ATP [cytosol] + H2O [cytosol] + Thiosulfate [periplasm] → ADP [cytosol] + H+ [cytosol] + Phosphate [cytosol] + Thiosulfate [cytosol] | several | 3.6.3.25 | k141_22_59 or k141_74_8 | -
CD2abcpp: Cadmium (Cd+2) ABC transporter (periplasm) | ATP [cytosol] + Cadmium [cytosol] + H2O [cytosol] → ADP [cytosol] + Cadmium [periplasm] + H+ [cytosol] + Phosphate [cytosol] | several | 3.6.3.3, 3.6.3.46 | k141_13_416 | -
CD2tpp: Cadmium (+2) transport in via permease (no H+) | Cadmium [periplasm] → Cadmium [cytosol] | several | - | - | -
CLt3_2pp: Chloride transport out via proton antiport (2:1) (periplasm) | 2 Chloride [cytosol] + H+ [periplasm] → 2 Chloride [periplasm] + H+ [cytosol] | several | - | k141_63_34 or k141_97_174 | -
CLtipp: Chloride ion transport in via diffusion (periplasm) | Chloride [periplasm] → Chloride [cytosol] | several | - | - | -
COBALT2abcpp: Cobalt (Co+2) ABC transporter (periplasm) | ATP [cytosol] + Co2+ [cytosol] + H2O [cytosol] → ADP [cytosol] + Co2+ [periplasm] + H+ [cytosol] + Phosphate [cytosol] | several | - | k141_13_416 or k141_22_59 | -
COBALT2tpp: Cobalt transport in via permease (no H+) | Co2+ [periplasm] → Co2+ [cytosol] | several | - | k141_77_20 | -
Cobalt2abcppI: Cobalt II transport via ABC system periplasm I | ATP [cytosol] + Co2+ [periplasm] + H2O [cytosol] → ADP [cytosol] + Co2+ [cytosol] + H+ [cytosol] + Phosphate [cytosol] | several | - | k141_22_59 or k141_99_173 | -
Kabcpp: Potassium ABC transporter (periplasm) | ATP [cytosol] + H2O [cytosol] + Potassium [periplasm] → ADP [cytosol] + H+ [cytosol] + Potassium [cytosol] + Phosphate [cytosol] | several | 3.6.3.10, 3.6.3.12 | (k141_72_16 and k141_72_17) or (k141_72_15 and k141_72_16 and k141_72_17) or (k141_72_12 and k141_72_15 and k141_72_16 and k141_72_17) | -
Kt3pp: Potassium transport out via proton antiport (periplasm) | H+ [periplasm] + Potassium [cytosol] → H+ [cytosol] + Potassium [periplasm] | several | - | k141_37_40 or k141_63_48 or k141_63_99 or k141_94_89 or k141_97_89 | -
Kt2pp: Potassium transport in via proton symport (periplasm) | H+ [periplasm] + Potassium [periplasm] → H+ [cytosol] + Potassium [cytosol] | several | - | k141_31_50 or k141_31_59 or k141_63_17 or k141_97_58 | -
NI2abcpp: Nickle (Ni+2) ABC transporter (periplasm) | ATP [cytosol] + H2O [cytosol] + Nickel [cytosol] → ADP [cytosol] + H+ [cytosol] + Nickel [periplasm] + Phosphate [cytosol] | several | 3.6.3.24 | k141_13_416 | -
NI2tpp: Nickel (+2) transport in via permease (no H+) | Nickel [periplasm] → Nickel [cytosol] | several | - | k141_77_20 | -
NI2uabcpp: Nickel transport via ABC system (uptake, periplasm) | ATP [cytosol] + H2O [cytosol] + Nickel [periplasm] → ADP [cytosol] + H+ [cytosol] + Nickel [cytosol] + Phosphate [cytosol] | several | 3.6.3.24 | k141_122_154 or k141_22_59 or k141_60_18 or k141_92_74 or k141_99_381 | -
ZN2abcpp: Zinc (Zn+2) ABC transporter, efflux (periplasm) | ATP [cytosol] + H2O [cytosol] + Zinc [cytosol] → ADP [cytosol] + H+ [cytosol] + Phosphate [cytosol] + Zinc [periplasm] | several | 3.6.3.5 | k141_13_416 | -
ZNabcpp: Zinc (Zn+2) transport via ABC system (periplasm) | ATP [cytosol] + H2O [cytosol] + Zinc [periplasm] → ADP [cytosol] + H+ [cytosol] + Phosphate [cytosol] + Zinc [cytosol] | several | 3.6.3.5 | k141_23_12 or k141_35_24 or (k141_35_24 and k141_88_133) | -

Genes: k141_13_237, k141_13_416, k141_63_34, k141_97_174, k141_22_59, k141_77_20, k141_102_106, k141_13_440, k141_99_173, k141_121_14, k141_122_154, k141_79_47, k141_129_150, k141_88_133, k141_79_239, k141_121_13, k141_126_22, k141_53_21, k141_53_159, k141_72_16, k141_72_17, k141_72_15, k141_72_12, k141_31_50, k141_31_59, k141_63_17, k141_97_58, k141_37_40, k141_63_48, k141_63_99, k141_94_89, k141_97_89, k141_97_116, k141_13_401, k141_92_74, k141_31_48, k141_101_19, k141_23_12, k141_35_24, k141_86_87, k141_99_164, k141_79_100, k141_60_18, k141_99_381, k141_97_50, k141_63_47, k141_13_405, k141_73_15, k141_73_16, k141_73_17, k141_74_8, k141_35_110, k141_129_83